One subsystem of Model Exported from COBRA Toolbox (emilpaulitz/PCM), a genome-scale metabolic model of an organism or community that the file does not name: 4 reactions and 17 genes.

1. GDP-beta-L-galactose:hexose 1-phosphate guanylyltransferase, EC 2.7.7.69
   D-Mannose 1-phosphate + GDP-L-galactose => beta-L-Galactose 1-phosphate + GDP-mannose  (chloroplast)
   Genes: Potri.001G355600 or Potri.011G087200 or Potri.017G126100
   Note: Evidence and GPR from Uniprot or BRENDA

2. ATP:D-glucuronate 1-phosphotransferase, EC 2.7.1.43
   Adenosine 5-triphosphate + H+, proton + D-Glucuronate => Adenosine 5-diphosphate + D-Glucuronate 1-phosphate  (chloroplast)
   Genes: Potri.001G343400
   Note: Evidence and GPR from Uniprot or BRENDA

3. UDP-glucose:NAD+ 6-oxidoreductase, EC 1.1.1.22
   H2O, water + 2 NAD+ + UDP-Glucose => 2 NADH + UDP-glucuronate  (chloroplast)
   Genes: Potri.008G094300 or Potri.010G159800 or Potri.017G092000 or Potri.004G118600
   Note: Evidence and GPR from Uniprot or BRENDA

4. UDP-glucuronate 4-epimerase, EC 5.1.3.6
   UDP-glucuronate <=> UDP-D-galacturonate  (chloroplast)
   Genes: Potri.006G178500 or Potri.002G116800 or Potri.002G146500 or Potri.001G320000 or Potri.014G068400 or Potri.003G114600 or Potri.018G100400 or Potri.012G128200 or Potri.017G059100
   Note: Evidence and GPR from Uniprot or BRENDA

Subsystem: Ascorbate and aldarate metabolism